Fe(II) oxidation in an organism or community that the file does not name
Subsystem of bin1 (pavan-kumar-s/community_modelling), a genome-scale metabolic model of an organism or community that the file does not name. It holds 14 reactions and 20 genes.

reaction | equation | compartment | EC | gene rule | PMID
rxn00058_c0: Ferrocytochrome-c:oxygen oxidoreductase | 4 H+ + O2 + 4 Cytochrome c2+ → 2 H2O + 4 Cytochrome c3+ | cytosol | 1.9.3.1 | NODE_3_184457_182469 | -
rxn05747_c0: quinone reductase | H+ + NADH + Menaquinone 7 → NAD + mql7 | cytosol | 7.1.1.2, 1.6.5.3 | ((NODE_1_84730_86532 or NODE_1_86745_88271) and NODE_1_88281_89735 and (NODE_1_78241_79575 or NODE_2_129261_127510) and NODE_1_74708_75841 and (NODE_1_75945_77738 or NODE_2_126516_124813) and NODE_1_79611_82331 and NODE_1_82334_83308 and (NODE_1_1244575_1246980 or NODE_12_179524_181959 or NODE_22_87741_86440 or NODE_3_335551_336852)) or NODE_18_22572_23159 or NODE_5_195329_195859 | -
rxn06108_c0: NADH:ubiquinone oxidoreductase | H+ + NADH + Q → NAD + QH2 | cytosol | 1.6.5.9 | (NODE_1_84730_86532 or NODE_1_83326_83865 or NODE_1_86745_88271 or NODE_1_83880_84431 or NODE_1_74708_75841) and NODE_1_88281_89735 and (NODE_1_78241_79575 or NODE_2_129261_127510) and NODE_1_75945_77738 and NODE_1_77744_78241 and NODE_1_79611_82331 and NODE_1_82334_83308 and (NODE_1_1244575_1246980 or NODE_12_179524_181959 or NODE_22_87741_86440 or NODE_3_335551_336852) and NODE_2_126516_124813 | -
rxn08972_c0: NADH dehydrogenase (ubiquinone-8 & 3 protons) (periplasm) | 5 H+ [cytosol] + NADH [cytosol] + Ubiquinone-8 [cytosol] ⇌ NAD [cytosol] + 4 H+ [extracellular space] + Ubiquinol-8 [cytosol] | several | 7.1.1.2, 1.6.5.3 | (NODE_1_84730_86532 or NODE_1_86745_88271) and NODE_1_88281_89735 and (NODE_1_78241_79575 or NODE_2_129261_127510) and NODE_1_74708_75841 and (NODE_1_75945_77738 or NODE_2_126516_124813) and NODE_1_79611_82331 and NODE_1_82334_83308 and (NODE_1_1244575_1246980 or NODE_12_179524_181959 or NODE_22_87741_86440 or NODE_3_335551_336852) | -
rxn08975_c0: dihydronicotinamide adenine dinucleotide-coenzyme Q reductase | H+ + NADH + Ubiquinone-8 → NAD + Ubiquinol-8 | cytosol | 7.1.1.2, 1.6.5.3 | (NODE_1_84730_86532 or NODE_1_86745_88271) and NODE_1_88281_89735 and (NODE_1_78241_79575 or NODE_2_129261_127510) and NODE_1_74708_75841 and (NODE_1_75945_77738 or NODE_2_126516_124813) and NODE_1_79611_82331 and NODE_1_82334_83308 and (NODE_1_1244575_1246980 or NODE_12_179524_181959 or NODE_22_87741_86440 or NODE_3_335551_336852) | -
rxn09523_c0: Complex I dehydrogenase | H+ + NADH + Ubiquinone-6 → NAD + Ubiquinol-6 | cytosol | 7.1.1.2, 1.6.5.3 | (NODE_1_84730_86532 or NODE_1_86745_88271) and NODE_1_88281_89735 and (NODE_1_78241_79575 or NODE_2_129261_127510) and NODE_1_74708_75841 and (NODE_1_75945_77738 or NODE_2_126516_124813) and NODE_1_79611_82331 and NODE_1_82334_83308 and (NODE_1_1244575_1246980 or NODE_12_179524_181959 or NODE_22_87741_86440 or NODE_3_335551_336852) | -
rxn13727_c0: NADH dehydrogenase (menaquinone-7 & 4 protons) | 5 H+ [cytosol] + NADH [cytosol] + Menaquinone 7 [cytosol] → NAD [cytosol] + 4 H+ [extracellular space] + mql7 [cytosol] | several | 7.1.1.2, 1.6.5.3 | (NODE_1_84730_86532 or NODE_1_86745_88271) and NODE_1_88281_89735 and (NODE_1_78241_79575 or NODE_2_129261_127510) and NODE_1_74708_75841 and (NODE_1_75945_77738 or NODE_2_126516_124813) and NODE_1_79611_82331 and NODE_1_82334_83308 and (NODE_1_1244575_1246980 or NODE_12_179524_181959 or NODE_22_87741_86440 or NODE_3_335551_336852) | -
rxn13729_c0: NADH dehydrogenase (methylmenaquinone-7 & 4 protons) | 5 H+ [cytosol] + NADH [cytosol] + methylmenaquinone 7 [cytosol] ⇌ NAD [cytosol] + 4 H+ [extracellular space] + methymenaquinol 7 [cytosol] | several | 7.1.1.2, 1.6.5.3 | (NODE_1_84730_86532 or NODE_1_86745_88271) and NODE_1_88281_89735 and (NODE_1_78241_79575 or NODE_2_129261_127510) and NODE_1_74708_75841 and (NODE_1_75945_77738 or NODE_2_126516_124813) and NODE_1_79611_82331 and NODE_1_82334_83308 and (NODE_1_1244575_1246980 or NODE_12_179524_181959 or NODE_22_87741_86440 or NODE_3_335551_336852) | -
rxn08971_c0: NADH dehydrogenase (menaquinone-8 & 0 protons) | H+ + NADH + Menaquinone 8 → NAD + Menaquinol 8 | cytosol | 7.1.1.2, 1.6.5.3 | (NODE_1_84730_86532 or NODE_1_86745_88271) and NODE_1_88281_89735 and (NODE_1_78241_79575 or NODE_2_129261_127510) and NODE_1_74708_75841 and (NODE_1_75945_77738 or NODE_2_126516_124813) and NODE_1_79611_82331 and NODE_1_82334_83308 and (NODE_1_1244575_1246980 or NODE_12_179524_181959 or NODE_22_87741_86440 or NODE_3_335551_336852) | -
rxn08973_c0: NADH dehydrogenase (menaquinone-8 & 3 protons) (periplasm) | NAD [cytosol] + 3 H+ [extracellular space] + Menaquinol 8 [cytosol] → 4 H+ [cytosol] + NADH [cytosol] + Menaquinone 8 [cytosol] | several | 7.1.1.2, 1.6.5.3 | (NODE_1_84730_86532 or NODE_1_86745_88271) and NODE_1_88281_89735 and (NODE_1_78241_79575 or NODE_2_129261_127510) and NODE_1_74708_75841 and (NODE_1_75945_77738 or NODE_2_126516_124813) and NODE_1_79611_82331 and NODE_1_82334_83308 and (NODE_1_1244575_1246980 or NODE_12_179524_181959 or NODE_22_87741_86440 or NODE_3_335551_336852) | -
rxn10123_c0: NADH dehydrogenase (menaquinone-8 & 2 protons) | 3 H+ [cytosol] + NADH [cytosol] + Menaquinone 8 [cytosol] → NAD [cytosol] + 2 H+ [extracellular space] + Menaquinol 8 [cytosol] | several | 7.1.1.2, 1.6.5.3 | (NODE_1_84730_86532 or NODE_1_86745_88271) and NODE_1_88281_89735 and (NODE_1_78241_79575 or NODE_2_129261_127510) and NODE_1_74708_75841 and (NODE_1_75945_77738 or NODE_2_126516_124813) and NODE_1_79611_82331 and NODE_1_82334_83308 and (NODE_1_1244575_1246980 or NODE_12_179524_181959 or NODE_22_87741_86440 or NODE_3_335551_336852) | -
rxn08974_c0: NADH dehydrogenase (demethylmenaquinone-8 & 3 protons) (periplasm) | NAD [cytosol] + 3 H+ [extracellular space] + 2-Demethylmenaquinol 8 [cytosol] → 4 H+ [cytosol] + NADH [cytosol] + 2-Demethylmenaquinone 8 [cytosol] | several | 7.1.1.2, 1.6.5.3 | (NODE_1_84730_86532 or NODE_1_86745_88271) and NODE_1_88281_89735 and (NODE_1_78241_79575 or NODE_2_129261_127510) and NODE_1_74708_75841 and (NODE_1_75945_77738 or NODE_2_126516_124813) and NODE_1_79611_82331 and NODE_1_82334_83308 and (NODE_1_1244575_1246980 or NODE_12_179524_181959 or NODE_22_87741_86440 or NODE_3_335551_336852) | -
rxn08976_c0: quinone reductase | H+ + NADH + 2-Demethylmenaquinone 8 → NAD + 2-Demethylmenaquinol 8 | cytosol | 7.1.1.2, 1.6.5.3 | ((NODE_1_84730_86532 or NODE_1_86745_88271) and NODE_1_88281_89735 and (NODE_1_78241_79575 or NODE_2_129261_127510) and NODE_1_74708_75841 and (NODE_1_75945_77738 or NODE_2_126516_124813) and NODE_1_79611_82331 and NODE_1_82334_83308 and (NODE_1_1244575_1246980 or NODE_12_179524_181959 or NODE_22_87741_86440 or NODE_3_335551_336852)) or NODE_18_22572_23159 or NODE_5_195329_195859 | -
rxn10124_c0: NADH dehydrogenase (demethylmenaquinone-8 & 2.8 protons) | 3.8 H+ [cytosol] + NADH [cytosol] + 2-Demethylmenaquinone 8 [cytosol] → NAD [cytosol] + 2.8 H+ [extracellular space] + 2-Demethylmenaquinol 8 [cytosol] | several | 7.1.1.2, 1.6.5.3 | (NODE_1_84730_86532 or NODE_1_86745_88271) and NODE_1_88281_89735 and (NODE_1_78241_79575 or NODE_2_129261_127510) and NODE_1_74708_75841 and (NODE_1_75945_77738 or NODE_2_126516_124813) and NODE_1_79611_82331 and NODE_1_82334_83308 and (NODE_1_1244575_1246980 or NODE_12_179524_181959 or NODE_22_87741_86440 or NODE_3_335551_336852) | -